Alanine, aspartate and glutamate metabolism in Lactiplantibacillus plantarum WCFS1
Subsystem of model_Lplantarum_diamond_fast_sampler (BioSystemsUM/merlinv4_paper), a genome-scale metabolic model of Lactiplantibacillus plantarum WCFS1. It holds 19 reactions and 30 genes.

- H2O + NADP+ + Succinate semialdehyde ⇌ H+ + Succinate + NADPH in the inside. Succinate semialdehyde + NADP+ + H2O <=> Succinate + NADPH + H+ (EC 1.2.1.79, 1.2.1.16), encoded by lp_3092.
- L-Aspartate + Ammonia + ATP ⇌ Diphosphate + L-Asparagine + AMP in the inside. ATP + L-Aspartate + Ammonia <=> AMP + Diphosphate + L-Asparagine (EC 6.3.1.1, 6.3.5.4), encoded by lp_0957 or lp_0980 or lp_3085.
- L-Asparagine + H2O ⇌ L-Aspartate + Ammonia in the inside. L-Asparagine + H2O <=> L-Aspartate + Ammonia (EC 3.5.5.4, 3.5.1.1, 3.5.1.38), encoded by lp_2738.
- L-Aspartate ⇌ D-Aspartate in the inside. L-Aspartate <=> D-Aspartate (EC 5.1.1.13), encoded by lp_1523.
- L-Aspartate + ATP + L-Citrulline ⇌ Diphosphate + AMP + N-(L-Arginino)succinate in the inside. ATP + L-Citrulline + L-Aspartate <=> AMP + Diphosphate + N-(L-Arginino)succinate (EC 6.3.4.5), encoded by lp_0775.
- N-(L-Arginino)succinate ⇌ L-Arginine + Fumarate in the inside. N-(L-Arginino)succinate <=> Fumarate + L-Arginine (EC 4.3.2.1), encoded by lp_0776.
- L-Aspartate ⇌ Ammonia + Fumarate in the inside. L-Aspartate <=> Fumarate + Ammonia (EC 4.3.1.1), encoded by lp_2830.
- N6-(1,2-Dicarboxyethyl)-AMP ⇌ AMP + Fumarate in the inside. N6-(1,2-Dicarboxyethyl)-AMP <=> Fumarate + AMP (EC 4.3.2.2), encoded by lp_3269.
- L-Aspartate + Carbamoyl phosphate ⇌ N-Carbamoyl-L-aspartate + Orthophosphate in the inside. Carbamoyl phosphate + L-Aspartate <=> Orthophosphate + N-Carbamoyl-L-aspartate (EC 2.1.3.2), encoded by lp_2703.
- L-Aspartate + 2-Oxoglutarate ⇌ L-Glutamate + Oxaloacetate in the inside. L-Aspartate + 2-Oxoglutarate <=> Oxaloacetate + L-Glutamate (EC 2.6.1.1), encoded by lp_1280.
- L-Glutamate ⇌ 4-Aminobutanoate + CO2 in the inside. L-Glutamate <=> 4-Aminobutanoate + CO2 (EC 4.1.1.15), encoded by lp_3420.
- L-Glutamate + H2O + NADP+ ⇌ H+ + Ammonia + NADPH + 2-Oxoglutarate in the inside. L-Glutamate + NADP+ + H2O <=> 2-Oxoglutarate + Ammonia + NADPH + H+ (EC 1.4.1.4, 1.4.1.3, 1.4.1.13), encoded by lp_1169.
- H2O + 2 ATP + HCO3- + L-Glutamine ⇌ L-Glutamate + Carbamoyl phosphate + 2 ADP + Orthophosphate in the inside. 2 ATP + L-Glutamine + HCO3- + H2O <=> 2 ADP + Orthophosphate + L-Glutamate + Carbamoyl phosphate (EC 6.3.5.5), encoded by lp_1783 or lp_0527 or lp_0526 or lp_1784 or lp_2701 or lp_2700.
- L-Aspartate + H2O + ATP + L-Glutamine ⇌ Diphosphate + L-Asparagine + L-Glutamate + AMP in the inside. ATP + L-Aspartate + L-Glutamine + H2O <=> AMP + Diphosphate + L-Asparagine + L-Glutamate (EC 6.3.5.4), encoded by lp_3085 or lp_0980.
- H2O + L-Glutamine ⇌ L-Glutamate + Ammonia in the inside. L-Glutamine + H2O <=> L-Glutamate + Ammonia (EC 4.3.3.6, 6.3.5.13, 1.4.1.14, 1.4.1.13, 3.5.1.2, 4.3.2.10, 6.3.4.2, 1.4.7.1, 3.5.1.38, 6.3.5.2, 6.3.5.5, 6.3.5.4), encoded by lp_2554 or lp_0980 or lp_2700 or lp_1783 or lp_0527 or lp_0526 or lp_2557 or lp_2380 or lp_1784 or lp_2725 or lp_2701 or lp_0481 or lp_2557 or lp_0914 or lp_3085.
- Diphosphate + L-Glutamate + 5-Phosphoribosylamine ⇌ H2O + 5-Phospho-alpha-D-ribose 1-diphosphate + L-Glutamine in the inside. 5-Phosphoribosylamine + Diphosphate + L-Glutamate <=> L-Glutamine + 5-Phospho-alpha-D-ribose 1-diphosphate + H2O (EC 2.4.2.14), encoded by lp_2723.
- D-Fructose 6-phosphate + L-Glutamine ⇌ L-Glutamate + D-Glucosamine 6-phosphate in the inside. L-Glutamine + D-Fructose 6-phosphate <=> L-Glutamate + D-Glucosamine 6-phosphate (EC 2.6.1.16), encoded by lp_0822.
- L-Glutamate + Ammonia + ATP ⇌ ADP + Orthophosphate + L-Glutamine in the inside. ATP + L-Glutamate + Ammonia <=> ADP + Orthophosphate + L-Glutamine (EC 6.3.1.2), encoded by lp_1581.
- L-Aspartate + GTP + IMP ⇌ N6-(1,2-Dicarboxyethyl)-AMP + GDP + Orthophosphate in the inside. GTP + IMP + L-Aspartate <=> GDP + Orthophosphate + N6-(1,2-Dicarboxyethyl)-AMP (EC 6.3.4.4), encoded by lp_3270.